# Cardiolipin Biosynthesis CL(18:4(6Z,9Z,12Z,15Z)/16:1(9Z)/22:6(4Z,7Z,10Z,13Z,16Z,19Z)/18:4(6Z,9Z,12Z,15Z)) (SMP0660002)

Organism: Rattus norvegicus
Category: Metabolite Pathway / Metabolic

## Summary
Cardiolipin (CL) is an important component of the inner mitochondrial membrane where it constitutes about 20% of the total lipid composition. It is essential for the optimal function of numerous enzymes that are involved in mitochondrial energy metabolism (Wikipedia). Cardiolipin biosynthesis occurs mainly in the mitochondria, but there also exists an alternative synthesis route for CDP-diacylglycerol that takes place in the endoplasmic reticulum. This second route may supplement this pathway. All membrane-localized enzymes are coloured dark green in the image. First, dihydroxyacetone phosphate (or glycerone phosphate) from glycolysis is used by the cytosolic enzyme glycerol-3-phosphate dehydrogenase [NAD(+)] to synthesize sn-glycerol 3-phosphate. Second, the mitochondrial outer membrane enzyme glycerol-3-phosphate acyltransferase esterifies an acyl-group to the sn-1 position of sn-glycerol 3-phosphate to form 1-acyl-sn-glycerol 3-phosphate (lysophosphatidic acid or LPA). Third, the enzyme 1-acyl-sn-glycerol-3-phosphate acyltransferase converts LPA into phosphatidic acid (PA or 1,2-diacyl-sn-glycerol 3-phosphate) by esterifying an acyl-group to the sn-2 position of the glycerol backbone. PA is then transferred to the inner mitochondrial membrane to continue cardiolipin synthesis. Fourth, magnesium-dependent phosphatidate cytidylyltransferase catalyzes the conversion of PA into CDP-diacylglycerol. Fifth, CDP-diacylglycerol--glycerol-3-phosphate 3-phosphatidyltransferase synthesizes phosphatidylglycerophosphate (PGP). Sixth, phosphatidylglycerophosphatase and protein-tyrosine phosphatase dephosphorylates PGP to form phosphatidylglycerol (PG). Last, cardiolipin synthase catalyzes the synthesis of cardiolipin by transferring a phosphatidyl group from a second CDP-diacylglycerol to PG. It requires a divalent metal cation cofactor.

## References
PMID 15057822, PMID 22673903, PMID 15489334, PMID 15632090